One subsystem of AGORA2 Helicobacter pylori GAM250AFi, a genome-scale metabolic model of Helicobacter pylori GAM250AFi, version 2.01: 10 reactions and 12 genes.
Reactions are grouped by the subsystem they have in other AGORA2 strains.

1. Fructose-2, 6-Bisphosphate 2-Phosphatase, EC 3.1.3.46
   beta-D-fructofuranose 2,6-bisphosphate(4-) + H2O => D-Fructose 6-phosphate + phosphate  (cytoplasm)
   Genes: WP_001950188.1
   KEGG R02731; MetaNetX MNXR99466

2. Mannose-6-Phosphate Isomerase, EC 5.3.1.8
   D-Mannose 6-phosphate <=> D-Fructose 6-phosphate  (cytoplasm)
   Genes: HMPREF1411_RS09625
   KEGG R01819; MetaNetX MNXR101382

3. Mannose-1-Phosphate Guanylyltransferase (GDP), EC 2.7.7.22
   GDP + H+ + D-Mannose 1-phosphate => GDP-alpha-D-mannose(2-) + phosphate  (cytoplasm)
   Genes: HMPREF1411_RS09625 or HMPREF1411_RS09625
   Rhea 12908; KEGG R00883; MetaNetX MNXR101376

4. GDP-D-Mannose Dehydratase, EC 4.2.1.47
   GDP-alpha-D-mannose(2-) => GDP-4-dehydro-6-deoxy-alpha-D-mannose(2-) + H2O  (cytoplasm)
   Genes: HMPREF1411_RS09620 or WP_001950250.1
   Rhea 23823; KEGG R00888; MetaNetX MNXR100377

5. GDP-L-Fucose Synthase, EC 1.1.1.271
   GDP-4-dehydro-6-deoxy-alpha-D-mannose(2-) + H+ + NADPH => GDP-L-fucose(2-) + NADP+  (cytoplasm)
   Genes: HMPREF1411_RS09615
   Rhea 18888; KEGG R05692; MetaNetX MNXR100108

6. Phosphomannomutase, EC 5.4.2.8
   D-Mannose 1-phosphate <=> D-Mannose 6-phosphate  (cytoplasm)
   Genes: HMPREF1411_RS08360
   Rhea 11143; KEGG R01818; MetaNetX MNXR101729

7. salicylaldehyde:NAD+ oxidoreductase
   H2O + NAD+ + Salicylaldehyde <=> 2 H+ + NADH + Salicylic acid, o-Hydroxybenzoic acid  (cytoplasm)
   Genes: WP_001949375.1 or HMPREF1411_RS03955

8. xylose isomerase, EC 5.3.1.5
   D-glucose <=> D-Fructose  (cytoplasm)
   Genes: HMPREF1411_RS05885 or WP_001949664.1
   MetaNetX MNXR93649

9. Ketohexokinase, EC 2.7.1.3
   ATP + D-Fructose => ADP + D-Fructose 1-phosphate + H+  (cytoplasm)
   Genes: WP_001949809.1
   Rhea 18148; KEGG R00866; MetaNetX MNXR100936

10. D-Fructose 1-Phosphate D-Glyceraldehyde-3-Phosphate-Lyase, EC 4.1.2.13
   D-Fructose 1-phosphate <=> Dihydroxyacetone phosphate + D-Glyceraldehyde  (cytoplasm)
   Genes: HMPREF1411_RS06420
   Rhea 30854; KEGG R02568; MetaNetX MNXR99460

Subsystem: Fructose and mannose metabolism